C5-Branched dibasic acid metabolism - Capnocytophaga sp. FDAARGOS_737
KEGG pathway capf00660
Organism: Capnocytophaga sp. FDAARGOS_737 (Prokaryotes > Bacteria > Bacteroidota > Capnocytophaga)
Derived from the reference map by orthology, which does not show that the pathway is active here.
Only part of this genome's gene assignments is listed here.
Class: Metabolism > Carbohydrate metabolism

[Reactions]
  Itaconate <=> Itaconyl-CoA. ATP + Itaconate + CoA <=> ADP + Orthophosphate + Itaconyl-CoA (R02404, EC 6.2.1.5). Catalysed by succinyl-CoA synthetase alpha subunit: sucD (FOC45_07240); succinyl-CoA synthetase beta subunit: sucC (FOC45_02120).
